One subsystem of Achromobacter xylosoxidans GCA_022488515.1 (cristalzucsd/Achromobacter_xylosoxidans), a genome-scale metabolic model of Achromobacter xylosoxidans: 4 reactions and 4 genes.
The model file names no subsystems; reactions are grouped by the subsystem or pathway that their identifiers have in BiGG, VMH, KEGG or MetaCyc, so a group may be only a fragment of its pathway.

1. 4 Hydroxyphenylpyruvateoxygen oxidoreductase, EC 1.13.11.27
   3-(4-Hydroxyphenyl)pyruvate + O2 => CO2 + Homogentisate  (cytoplasm)
   Genes: G_MCH4575428__46__1 [MCH4575428.1]

2. Homogentisateoxygen 1 2 oxidoreductase decyclizing, EC 1.13.11.5
   O2 + Homogentisate => H+ + 4 Maleylacetoacetate  (cytoplasm)
   Genes: G_MCH4575778__46__1 [MCH4575778.1] or G_MCH4575778__46__1 [MCH4575778.1]

3. Maleylacetoacetate isomerase, EC 5.2.1.2
   4 Maleylacetoacetate => 4 Fumarylacetoacetate  (cytoplasm)
   Genes: G_MCH4574031__46__1 [MCH4574031.1]

4. Fumarylacetoacetase, EC 3.7.1.2
   H2O + 4 Fumarylacetoacetate => H+ + Acetoacetate + Fumarate  (cytoplasm)
   Genes: G_MCH4575779__46__1 [MCH4575779.1]

Genes: G_MCH4575428__46__1, G_MCH4574031__46__1, G_MCH4575779__46__1, G_MCH4575778__46__1

Subsystem: Tyrosine metabolism